Phosphotransferase system (PTS) - Vibrio parahaemolyticus O1:K33 CDC_K4557
KEGG pathway vpk02060
Organism: Vibrio parahaemolyticus O1:K33 CDC_K4557 (Prokaryotes > Bacteria > other Gammaproteobacteria > Vibrio)
Derived from the reference map by orthology, which does not show that the pathway is active here.
Only part of this genome's gene assignments is listed here.
Class: Environmental Information Processing > Membrane transport

Interactions and regulation (reference wiring, genes placed by orthology):
* Key: -> activation, -| inhibition, => induced expression, =| repressed expression, --- binding, -+- dissociation, ..> indirect effect, -/- lost interaction, ... state change.
* M636_17785 [ptsI] -> M636_03515 [fruB]/M636_19940 [fruB] (phosphorylation)
* M636_03515 [fruB]/M636_19940 [fruB] -> M636_03505 [fruA]/M636_05960 [fruAb]/M636_00805 [fruB] (phosphorylation)
* D-Glucose is linked to the complex of M636_17790 [crr] + M636_07140 [ptsG]/M636_11600 [ptsG] (relation type not given)
* The complex of M636_17790 [crr] + M636_07140 [ptsG]/M636_11600 [ptsG] is linked to D-Glucose 6-phosphate (relation type not given)
* fruK is linked to beta-D-Fructose 1,6-bisphosphate (relation type not given)
* N-Acetyl-D-glucosamine is linked to M636_17630 [nagE] (relation type not given)
* M636_17630 [nagE] is linked to N-Acetyl-D-glucosamine 6-phosphate (relation type not given)
* Maltose/D-Glucose is linked to M636_17790 [crr] (relation type not given)
* M636_17790 [crr] is linked to Maltose 6'-phosphate/D-Glucose 6-phosphate (relation type not given)
* Arbutin/Salicin/Cellobiose is linked to M636_17790 [crr] (relation type not given)
* M636_17790 [crr] is linked to Arbutin 6-phosphate/Salicin 6-phosphate/6-Phospho-beta-D-glucosyl-(1,4)-D-glucose (relation type not given)
* alpha,alpha-Trehalose is linked to the complex of M636_18290 [treB] + M636_17790 [crr] (relation type not given)
* The complex of M636_18290 [treB] + M636_17790 [crr] is linked to alpha,alpha'-Trehalose 6-phosphate (relation type not given)
* N-Acetylmuramate is linked to the complex of murP + M636_17790 [crr] (relation type not given)
* The complex of murP + M636_17790 [crr] is linked to N-Acetylmuramic acid 6-phosphate (relation type not given)
* Mannitol is linked to M636_01735 [cmtB]/M636_01740 [mtlA]/M636_19920 [mtlA] (relation type not given)
* M636_01735 [cmtB]/M636_01740 [mtlA]/M636_19920 [mtlA] is linked to D-Mannitol 1-phosphate (relation type not given)
* Ascorbate is linked to the complex of M636_00480 [ulaA] + M636_00490 [ulaC] + M636_00485 [ulaB] (relation type not given)
* The complex of M636_00480 [ulaA] + M636_00490 [ulaC] + M636_00485 [ulaB] is linked to L-Ascorbate 6-phosphate (relation type not given)
* Cellobiose/Chitobiose is linked to the complex of M636_08645 [celB] + M636_08640 [celA] + M636_08650 [celC] (relation type not given)
* The complex of M636_08645 [celB] + M636_08640 [celA] + M636_08650 [celC] is linked to N,N'-Diacetylchitobiose 6'-phosphate/6-Phospho-beta-D-glucosyl-(1,4)-D-glucose (relation type not given)

Genes:
* fruK (M636_03510): 1-phosphofructokinase [K00882; EC 2.7.1.56]
* M636_08650: molecular chaperone TorD [K02759; EC 2.7.1.196, 2.7.1.205]
* M636_08640: cytochrome C biogenesis protein CcmE [K02760; EC 2.7.1.196, 2.7.1.205]
* M636_08645: cytochrome C biogenesis protein CcmF [K02761]
* M636_00805: PTS fructose transporter subunit IIA [K02768; EC 2.7.1.202]
* M636_05960: PTS fructose transporter subunit IIB [K02769; EC 2.7.1.202]
* M636_03505: PTS fructose transporter subunit IIBC [K02770; EC 2.7.1.202]
* M636_17790: PTS glucose transporter subunit IIA [K02777; EC 2.7.1.-]
* M636_07140: PTS glucose transporter subunit IIBC [K02779; EC 2.7.1.199]
* M636_11600: PTS glucose transporter subunit IIBC [K02779; EC 2.7.1.199]
* M636_01735: PTS mannitol transporter subunit IIA [K02798; EC 2.7.1.197]
* M636_01740: PTS mannitol transporter subunit IIBC [K02800; EC 2.7.1.197]
* M636_19920: PTS mannitol transporter subunit IIABC [K02800; EC 2.7.1.197]
* M636_17630: PTS N-acetylmuramic acid transporter subunit IIBC [K02804; EC 2.7.1.193]
* M636_18290: PTS maltose transporter subunit IIBC [K02819; EC 2.7.1.201]
* M636_00490: PTS ascorbate transporter subunit IIA [K02821; EC 2.7.1.194]
* M636_00485: PTS ascorbate transporter subunit IIB [K02822; EC 2.7.1.194]
* M636_00480: PTS beta-glucoside transporter subunit IIBC [K03475]
* M636_17785: phosphoenolpyruvate-protein phosphotransferase [K08483; EC 2.7.3.9]
* M636_19225: phosphoenolpyruvate-protein phosphotransferase [K08484; EC 2.7.3.9]
* M636_03515: PTS fructose transporter subunit IIA [K11183; EC 2.7.1.202]
* murP (M636_07475): PTS N-acetylmuramic acid transporter subunit IIBC [K11192; EC 2.7.1.192]
* M636_19940: phosphoenolpyruvate-protein phosphotransferase [K23993; EC 2.7.3.9, 2.7.1.202]
